A KEGG organism pathway
Organism: Francisella hispaniensis FSC454 (Prokaryotes > Bacteria > other Gammaproteobacteria > Francisella)
Projected from a reference pathway through KEGG orthologs, so not all of it need apply to this organism.

Reaction sequence 1 (genes listed for only part of it):
Step 1: Glycine + NAD+ => ADP-5-ethyl-4-methylthiazole-2-carboxylate. Reaction R10685. No gene is listed for this step.
Step 2: ADP-5-ethyl-4-methylthiazole-2-carboxylate => 2-(2-Carboxy-4-methylthiazol-5-yl)ethyl phosphate. Reaction R10711. No gene is listed for this step.
Step 3: New starting compound: Aminoimidazole ribotide => 4-Amino-2-methyl-5-(phosphooxymethyl)pyrimidine. Aminoimidazole ribotide + S-Adenosyl-L-methionine <=> 4-Amino-2-methyl-5-(phosphooxymethyl)pyrimidine + 5'-Deoxyadenosine + L-Methionine + Formate + CO (R03472, EC 4.1.99.17). Catalysed by phosphomethylpyrimidine synthase: FSC454_04210.
Step 4: 4-Amino-2-methyl-5-(phosphooxymethyl)pyrimidine => 4-Amino-5-hydroxymethyl-2-methylpyrimidine diphosphate. ATP + 4-Amino-2-methyl-5-(phosphooxymethyl)pyrimidine <=> ADP + 4-Amino-5-hydroxymethyl-2-methylpyrimidine diphosphate (R04509, EC 2.7.4.7). Catalysed by hydroxymethylpyrimidine kinase / phosphomethylpyrimidine kinase / thiamine-phosphate diphosphorylase: FSC454_04230.
Step 5: 4-Amino-5-hydroxymethyl-2-methylpyrimidine diphosphate + 2-(2-Carboxy-4-methylthiazol-5-yl)ethyl phosphate => Thiamin monophosphate. 4-Amino-5-hydroxymethyl-2-methylpyrimidine diphosphate + 2-(2-Carboxy-4-methylthiazol-5-yl)ethyl phosphate <=> Thiamin monophosphate + Diphosphate + CO2 (R10712, EC 2.5.1.3). Catalysed by hydroxymethylpyrimidine kinase / phosphomethylpyrimidine kinase / thiamine-phosphate diphosphorylase: FSC454_04230.
Step 6: Thiamin monophosphate => Thiamine. Thiamin monophosphate + H2O <=> Thiamine + Orthophosphate (R02135, EC 3.1.3.100). Catalysed by ribosome biogenesis GTPase / thiamine phosphate phosphatase: FSC454_02560.
Step 7: Thiamine => Thiamin diphosphate. ATP + Thiamine <=> AMP + Thiamin diphosphate (R00619, EC 2.7.6.2). Catalysed by thiamine pyrophosphokinase: FSC454_06915.

Reaction sequence 2 (genes listed for only part of it):
Step 1: 5-(2-Hydroxyethyl)-4-methylthiazole => 4-Methyl-5-(2-phosphooxyethyl)thiazole. Reaction R04448. No gene is listed for this step.
Step 2: New starting compound: 4-Amino-5-hydroxymethyl-2-methylpyrimidine => 4-Amino-2-methyl-5-(phosphooxymethyl)pyrimidine. ATP + 4-Amino-5-hydroxymethyl-2-methylpyrimidine <=> ADP + 4-Amino-2-methyl-5-(phosphooxymethyl)pyrimidine (R03471, EC 2.7.1.49). Catalysed by hydroxymethylpyrimidine kinase / phosphomethylpyrimidine kinase / thiamine-phosphate diphosphorylase: FSC454_04230.
Step 3: 4-Amino-2-methyl-5-(phosphooxymethyl)pyrimidine => 4-Amino-5-hydroxymethyl-2-methylpyrimidine diphosphate. Reaction R04509 (FSC454_04230), as in step 4 of reaction sequence 1.
Step 4: 4-Amino-5-hydroxymethyl-2-methylpyrimidine diphosphate + 4-Methyl-5-(2-phosphooxyethyl)thiazole => Thiamin monophosphate. 4-Amino-5-hydroxymethyl-2-methylpyrimidine diphosphate + 4-Methyl-5-(2-phosphooxyethyl)thiazole <=> Diphosphate + Thiamin monophosphate (R03223, EC 2.5.1.3). Catalysed by hydroxymethylpyrimidine kinase / phosphomethylpyrimidine kinase / thiamine-phosphate diphosphorylase: FSC454_04230.

Further reactions:
  1-Deoxy-D-xylulose 5-phosphate + Iminoglycine + Thiocarboxy-[sulfur-carrier protein] => 2-[(2R,5Z)-2-Carboxy-4-methylthiazol-5(2H)-ylidene]ethyl phosphate. 1-Deoxy-D-xylulose 5-phosphate + Iminoglycine + Thiocarboxy-[sulfur-carrier protein] <=> 2-[(2R,5Z)-2-Carboxy-4-methylthiazol-5(2H)-ylidene]ethyl phosphate + Sulfur-carrier protein + 2 H2O (R10247, EC 2.8.1.10). Catalysed by thiazole synthase: FSC454_04225.
  Glycine => Iminoglycine. Glycine + Oxygen <=> Iminoglycine + Hydrogen peroxide (R07463, EC 1.4.3.19). Catalysed by glycine oxidase: FSC454_04215.
  Thiamin diphosphate => Thiamin monophosphate. Thiamin diphosphate + H2O <=> Thiamin monophosphate + Orthophosphate (R00615, EC 3.6.1.-). Catalysed by ribosome biogenesis GTPase / thiamine phosphate phosphatase: FSC454_02560.
  Thiamin diphosphate => Thiamin triphosphate. Thiamin diphosphate + ADP <=> Thiamin triphosphate + AMP (R11319, EC 2.7.4.3). Catalysed by adenylate kinase: FSC454_04465.
  D-Glyceraldehyde 3-phosphate + Pyruvate => 1-Deoxy-D-xylulose 5-phosphate. Pyruvate + D-Glyceraldehyde 3-phosphate <=> 1-Deoxy-D-xylulose 5-phosphate + CO2 (R05636, EC 2.2.1.7). Catalysed by 1-deoxy-D-xylulose-5-phosphate synthase: FSC454_05710.
  [Enzyme]-cysteine + L-Cysteine => [Enzyme]-S-sulfanylcysteine. [Enzyme]-cysteine + L-Cysteine <=> [Enzyme]-S-sulfanylcysteine + L-Alanine (R07460, EC 2.8.1.7). Catalysed by cysteine desulfurase: FSC454_03705.

The pathway described above: Thiamine metabolism - Francisella hispaniensis FSC454
KEGG pathway fhi00730
Class: Metabolism > Metabolism of cofactors and vitamins
